Automatically generated from KEGG database (sysbiomics/Limosilactobacillus_reuteri_KUB_AC5-GSMM): Ascorbate and aldarate metabolism
Organism: an organism or community that the file does not name
4 reactions and 1 gene.

- L-Ribulose 5-phosphate ⇌ D-Xylulose 5-phosphate in the system. L-ribulose-5-phosphate 4-epimerase (EC 5.1.3.4), encoded by LAR_0469. Included by getKEGGModelForOrganism (without HMMs)
- 2 Monodehydroascorbate ⇌ Ascorbate + Dehydroascorbate in the system. rxn02280 (EC 1.11.1.11), no gene assigned. Included by getKEGGModelForOrganism (without HMMs). Spontaneous reaction
- Ascorbate ⇌ L-xylo-Hexulonolactone in the system. rxn00449 (EC 1.1.3.8), no gene assigned. Included by getKEGGModelForOrganism (without HMMs). Spontaneous reaction
- Ascorbate + 2 Ferricytochrome c → 2 H+ + 2 Ferrocytochrome c + Dehydroascorbate in the system. rxn07494 (EC 1.3.2.3), no gene assigned. Included by getKEGGModelForOrganism (without HMMs). Spontaneous reaction